Monobactam biosynthesis - Aggregatibacter actinomycetemcomitans 624
KEGG pathway aact00261
Organism: Aggregatibacter actinomycetemcomitans 624 (Prokaryotes > Bacteria > other Gammaproteobacteria > Aggregatibacter)
Genes are placed on KEGG's reference pathway by orthology. The organism may not use every step.
Class: Metabolism > Biosynthesis of other secondary metabolites

[Reactions]
* L-Aspartate => 4-Phospho-L-aspartate. ATP + L-Aspartate <=> ADP + 4-Phospho-L-aspartate (R00480, EC 2.7.2.4). Catalysed by bifunctional aspartokinase / homoserine dehydrogenase 1: thrA (ACT75_02885).
* Pyruvate + L-Aspartate 4-semialdehyde => (2S,4S)-4-Hydroxy-2,3,4,5-tetrahydrodipicolinate. L-Aspartate 4-semialdehyde + Pyruvate <=> (2S,4S)-4-Hydroxy-2,3,4,5-tetrahydrodipicolinate + H2O (R10147, EC 4.3.3.7). Catalysed by 4-hydroxy-tetrahydrodipicolinate synthase: ACT75_02855.
* (2S,4S)-4-Hydroxy-2,3,4,5-tetrahydrodipicolinate => 2,3,4,5-Tetrahydrodipicolinate. 2,3,4,5-Tetrahydrodipicolinate + NAD+ + H2O <=> (2S,4S)-4-Hydroxy-2,3,4,5-tetrahydrodipicolinate + NADH + H+ (R04198, EC 1.17.1.8). Catalysed by 4-hydroxy-tetrahydrodipicolinate reductase: ACT75_10995.
* (2S,4S)-4-Hydroxy-2,3,4,5-tetrahydrodipicolinate => 2,3,4,5-Tetrahydrodipicolinate. 2,3,4,5-Tetrahydrodipicolinate + NADP+ + H2O <=> (2S,4S)-4-Hydroxy-2,3,4,5-tetrahydrodipicolinate + NADPH + H+ (R04199, EC 1.17.1.8). Catalysed by 4-hydroxy-tetrahydrodipicolinate reductase: ACT75_10995.

[Other genes on the map]
* ACT75_06645: aspartate-semialdehyde dehydrogenase [K00133; EC 1.2.1.11]
